One subsystem of EMBL GEMs Streptomyces paucisporeus CGMCC 4 2025, a genome-scale metabolic model of Streptomyces paucisporeus CGMCC 4 2025: 20 reactions and 29 genes.
The model file names no subsystems; reactions are grouped by the subsystem or pathway that their identifiers have in BiGG, VMH, KEGG or MetaCyc, so a group may be only a fragment of its pathway.

- D-Erythrose 4-phosphate + H2O + Phosphoenolpyruvate → 2-Dehydro-3-deoxy-D-arabino-heptonate 7-phosphate + Phosphate in the cytosol. 3-deoxy-D-arabino-heptulosonate 7-phosphate synthetase (EC 2.5.1.54), encoded by WP_073497333.1.
- 2-Dehydro-3-deoxy-D-arabino-heptonate 7-phosphate → 3-Dehydroquinate + Phosphate in the cytosol. 3-dehydroquinate synthase (EC 4.2.3.4), encoded by WP_073502764.1 or WP_079189949.1.
- 3-Dehydroquinate → 3-Dehydroshikimate + H2O in the cytosol. 3-dehydroquinate dehydratase, irreversible (EC 4.2.1.10), encoded by WP_073501239.1 or WP_073502765.1.
- 3-Dehydroshikimate + H+ + NADPH ⇌ NADP+ + Shikimate in the cytosol. Shikimate dehydrogenase (EC 1.1.1.282), encoded by WP_073500656.1 or WP_073502761.1.
- ATP + Shikimate → ADP + H+ + Shikimate 5-phosphate in the cytosol. Shikimate kinase (EC 2.7.1.71), encoded by WP_073502763.1.
- Phosphoenolpyruvate + Shikimate 5-phosphate ⇌ 5-O-(1-Carboxyvinyl)-3-phosphoshikimate + Phosphate in the cytosol. 3-phosphoshikimate 1-carboxyvinyltransferase (EC 2.5.1.19), encoded by WP_073493155.1 or WP_073500306.1 or WP_073501418.1.
- 5-O-(1-Carboxyvinyl)-3-phosphoshikimate → Chorismate + Phosphate in the cytosol. Chorismate synthase (EC 4.2.3.5), encoded by WP_073502762.1.
- Chorismate + L-Glutamine → Anthranilate + L-Glutamate + H+ + Pyruvate in the cytosol. Anthranilate synthase (EC 4.1.3.27), encoded by WP_073497204.1 or WP_073500953.1 or WP_079189991.1.
- Anthranilate + 5-Phospho-alpha-D-ribose 1-diphosphate → Diphosphate + N-(5-Phospho-D-ribosyl)anthranilate in the cytosol. Anthranilate phosphoribosyltransferase (EC 2.4.2.18), encoded by WP_073497394.1 or WP_073500953.1.
- N-(5-Phospho-D-ribosyl)anthranilate → 1-(2-Carboxyphenylamino)-1-deoxy-D-ribulose 5-phosphate in the cytosol. Phosphoribosylanthranilate isomerase (irreversible) (EC 5.3.1.24), encoded by WP_073497223.1.
- 1-(2-Carboxyphenylamino)-1-deoxy-D-ribulose 5-phosphate + H+ → C'-(3-Indolyl)-glycerol 3-phosphate + CO2 + H2O in the cytosol. Indole-3-glycerol-phosphate synthase (EC 4.1.1.48), encoded by WP_073497198.1.
- C'-(3-Indolyl)-glycerol 3-phosphate + L-Serine → Glyceraldehyde 3-phosphate + H2O + L-Tryptophan in the cytosol. Tryptophan synthase (indoleglycerol phosphate) (EC 4.2.1.20), encoded by WP_073497191.1 and WP_073497193.1.
- H2O + L-Tryptophan ⇌ Indole + Ammonium + Pyruvate in the cytosol. Tryptophanase (L-tryptophan) (EC 4.1.99.1), encoded by WP_073496405.1.
- Indole + L-Serine → H2O + L-Tryptophan in the cytosol. Tryptophan synthase (indole) (EC 4.2.1.20), encoded by WP_073497191.1 and WP_073497193.1.
- C'-(3-Indolyl)-glycerol 3-phosphate → Glyceraldehyde 3-phosphate + Indole in the cytosol. Tryptophan synthase (indoleglycerol phosphate) (EC 4.2.1.20), encoded by WP_073497191.1 and WP_073497193.1.
- 2-Oxoglutarate + L-Phenylalanine ⇌ L-Glutamate + Phenylpyruvate in the cytosol. Phenylalanine transaminase (EC 2.6.1.9), encoded by WP_073492338.1 or WP_073497695.1 or WP_073498543.1 or WP_073499258.1 or WP_073502386.1.
- 2-Oxoglutarate + L-Tyrosine ⇌ 3-(4-Hydroxyphenyl)pyruvate + L-Glutamate in the cytosol. Tyrosine transaminase (EC 2.6.1.1, 2.6.1.5, 2.6.1.57), encoded by WP_073492338.1 or WP_073497695.1 or WP_073498543.1 or WP_073502386.1.
- Chorismate → Prephenate in the cytosol. Chorismate mutase (EC 5.4.99.5), encoded by WP_073499965.1.
- NAD+ + Prephenate → 3-(4-Hydroxyphenyl)pyruvate + CO2 + NADH in the cytosol. Prephenate dehydrogenase (EC 1.3.1.12), encoded by WP_073499965.1 or WP_073501418.1.
- H+ + Prephenate → CO2 + H2O + Phenylpyruvate in the cytosol. Prephenate dehydratase (EC 4.2.1.91), encoded by WP_073496676.1 or WP_073498220.1.

Genes: WP_073497394.1, WP_073500953.1, WP_073497204.1, WP_079189991.1, WP_073499965.1, WP_073502762.1, WP_073497333.1, WP_073502764.1, WP_079189949.1, WP_073501239.1, WP_073502765.1, WP_073497198.1, WP_073492338.1, WP_073497695.1, WP_073498543.1, WP_073499258.1, WP_073502386.1, WP_073501418.1, WP_073496676.1, WP_073498220.1, WP_073497223.1, WP_073493155.1, WP_073500306.1, WP_073500656.1, WP_073502761.1, WP_073502763.1, WP_073496405.1, WP_073497191.1, WP_073497193.1

Subsystem: Tyrosine, Tryptophan, and Phenylalanine Metabolism